Fatty acid biosynthesis in Homo sapiens
Subsystem of blankName (saracardoso/Metabolic_Models), a genome-scale metabolic model of Homo sapiens. It holds 62 reactions and 22 genes.

reaction | equation | compartment | EC | gene rule | PMID
MAR00709 | H2O + palmitoyl-CoA => CoA + H+ + palmitate | peroxisome | 3.1.2.2, 3.1.2.22 | ACOT7 or ACOT2 or PPT1 or BAAT or ACOT4 or ACOT1 or ACOT6 or PPT2 or EGFL8 | 10092594, 6151837 Closed in the default model.
MAR02172 | dodecanoyl-[ACP] + H2O => [ACP] + H+ + lauric acid | cytosol | 3.1.2.14, 3.1.2.21 | OLAH or FASN | -
MAR02150 | [ACP] + acetyl-CoA => acetyl-[ACP] + CoA | cytosol | 2.3.1.85 | FASN | 11750882, 4452359, 6137188, 7567999, 7834997, 8962082
MAR02151 | [ACP] + malonyl-CoA => CoA + malonyl-[ACP] | cytosol | 2.3.1.85, 2.3.1.39 | MCAT or FASN | 11750882, 12882974, 4452359, 6137188, 7567999, 7834997, 8962082
3-Oxoacyl-Acp Synthase, Mitochondrial Polyunsaturated Fatty Acid Biosynthesis | H+ + hexadecanoyl-[ACP] + malonyl-[ACP] => [ACP] + CO2 + 3-Oxostearoyl-ACP | cytosol | 2.3.1.85 | OXSM | 11750882, 4452359, 6137188, 7567999, 7834997, 8962082
Fatty Acid Synthase Polyunsaturated Fatty Acid Biosynthesis | H+ + NADPH + 3-Oxostearoyl-ACP => NADP+ + 3-Hydroxystearoyl-ACP | cytosol | 2.3.1.85 | FASN | 11750882, 4452359, 6137188, 7567999, 7834997, 8962082
Fatty Acid Synthase Polyunsaturated Fatty Acid Biosynthesis | 3-Hydroxystearoyl-ACP => H2O + (2E)-Octadecenoyl-ACP | cytosol | 2.3.1.85 | FASN | 7567999
Fatty Acid Synthase Polyunsaturated Fatty Acid Biosynthesis | H+ + NADPH + (2E)-Octadecenoyl-ACP => NADP+ + Stearoyl-ACP | cytosol | 2.3.1.85 | FASN | 7567999
Oleoyl-Acp Hydrolase | H2O + Stearoyl-ACP => [ACP] + H+ + stearate | cytosol | 2.3.1.85 | OLAH | 7567999
MAR02177 | H2O + tetradecanoyl-[ACP] => [ACP] + H+ + myristic acid | cytosol | 3.1.2.14, 2.3.1.85 | OLAH or FASN | -
MAR02182 | H2O + hexadecanoyl-[ACP] => [ACP] + H+ + palmitate | cytosol | 3.1.2.14, 2.3.1.85 | OLAH or FASN | 7567999
Fas180 | 3 H+ + malonyl-CoA + 2 NADPH + palmitate => CO2 + CoA + H2O + 2 NADP+ + stearate | cytosol | 2.7.1.91 | - | 22041191 Closed in the default model.
MAR02248 | H2O + tridecanoyl-[ACP] => [ACP] + H+ + tridecylic acid | cytosol | 3.1.2.14, 2.3.1.85 | OLAH or FASN | -
MAR02253 | H2O + pentadecanoyl-[ACP] => [ACP] + H+ + pentadecylic acid | cytosol | 3.1.2.14, 2.3.1.85 | OLAH or FASN | -
MAR02258 | H2O + heptadecanoyl-[ACP] => [ACP] + H+ + margaric acid | cytosol | 3.1.2.14, 2.3.1.85 | OLAH or FASN | -
Fatty Acyl Coenzyme A Desaturase (N-C18:2CoA -> N-C18:3CoA) | H+ + linolenoyl-CoA + NADH + O2 => (6Z,9Z,12Z,15Z)-octadecatetraenoyl-CoA + 2 H2O + NAD+ | cytosol | 1.14.19.1 | FADS2 | -
Fatty-Acyl Coenzyme A Elongation (N-C20:4CoA) | (6Z,9Z,12Z,15Z)-octadecatetraenoyl-CoA + 5 H+ + malonyl-CoA + 4 NADPH + O2 => (8Z,11Z,14Z,17Z)-eicosatetraenoyl-CoA + CO2 + CoA + 3 H2O + 4 NADP+ | cytosol | 2.3.1.86 | ELOVL5 or ELOVL4 or ELOVL6 or ELOVL2 | 11138005, 15189125 Closed in the default model.
Fatty Acyl Coenzyme A Desaturase (N-C20:4CoA -> N-C20:5CoA) | (8Z,11Z,14Z,17Z)-eicosatetraenoyl-CoA + H+ + NADH + O2 => (5Z,8Z,11Z,14Z,17Z)-eicosapentaenoyl-CoA + 2 H2O + NAD+ | cytosol | 1.14.19.1 | FADS1 | -
Fatty-Acyl Coenzyme A Elongation (N-C20:5CoA) | (5Z,8Z,11Z,14Z,17Z)-eicosapentaenoyl-CoA + 5 H+ + malonyl-CoA + 4 NADPH + O2 => (7Z,10Z,13Z,16Z,19Z)-docosapentaenoyl-CoA + CO2 + CoA + 3 H2O + 4 NADP+ | cytosol | 2.3.1.86 | ELOVL5 or ELOVL4 or ELOVL6 or ELOVL2 | 11138005, 15189125 Closed in the default model.
Fatty Acyl Coenzyme A Desaturase (N-C18:2CoA -> N-C18:3CoA) | H+ + linoleoyl-CoA + NADH + O2 => gamma-linolenoyl-CoA + 2 H2O + NAD+ | cytosol | 1.14.99.25 | FADS2 or FADS1 | -
Fatty-Acyl Coenzyme A Elongation (N-C18:3CoA) | gamma-linolenoyl-CoA + 5 H+ + malonyl-CoA + 4 NADPH + O2 => CO2 + CoA + dihomo-gamma-linolenoyl-CoA + 3 H2O + 4 NADP+ | cytosol | 2.3.1.86 | ELOVL5 or ELOVL4 or ELOVL6 or ELOVL2 | 11138005, 15189125 Closed in the default model.
Fatty Acyl Coenzyme A Desaturase (N-C20:3CoA -> N-C20:4CoA) | dihomo-gamma-linolenoyl-CoA + H+ + NADH + O2 => arachidonyl-CoA + 2 H2O + NAD+ | cytosol | 1.14.19.1 | FADS1 | -
Fatty-Acyl Coenzyme A Elongation (N-C20:4CoA) | arachidonyl-CoA + 5 H+ + malonyl-CoA + 4 NADPH + O2 => (7Z,10Z,13Z,16Z)-docosatetraenoyl-CoA + CO2 + CoA + 3 H2O + 4 NADP+ | cytosol | 2.3.1.86 | ELOVL5 or ELOVL4 or ELOVL6 or ELOVL2 | 11138005, 15189125 Closed in the default model.
Fatty Acyl Coenzyme A Desaturase (N-C22:4CoA -> N-C22:5CoA) | H+ + NADH + O2 + (7Z,10Z,13Z,16Z)-docosatetraenoyl-CoA => (4Z,7Z,10Z,13Z,16Z)-docosapentaenoyl-CoA + 2 H2O + NAD+ | peroxisome | 1.14.19.1 | - | -
Fatty Acyl Coenzyme A Desaturase (N-C22:5CoA -> N-C22:6CoA) | H+ + NADH + O2 + (7Z,10Z,13Z,16Z,19Z)-docosapentaenoyl-CoA => (4Z,7Z,10Z,13Z,16Z,19Z)-docosahexaenoyl-CoA + 2 H2O + NAD+ | peroxisome | 1.14.19.1 | - | - Closed in the default model.
Fatty Acyl Coenzyme A Synthase (N-C8:0CoA), Lumped Reaction | acetyl-CoA + 9 H+ + 3 malonyl-CoA + 6 NADPH => 3 CO2 + 3 CoA + 3 H2O + 6 NADP+ + octanoyl-CoA | cytosol | 2.3.1.86 | FASN | 11756679, 15507492, 2669958
Fatty Acyl Coenzyme A Synthase (N-C10:0CoA) | 3 H+ + malonyl-CoA + 2 NADPH + octanoyl-CoA => CO2 + CoA + decanoyl-CoA + H2O + 2 NADP+ | cytosol | 2.3.1.86 | - | 11756679, 15507492, 2669958 Closed in the default model.
Fatty-Acyl Coenzyme A Synthase (N-C12:0CoA) | decanoyl-CoA + 3 H+ + malonyl-CoA + 2 NADPH => CO2 + CoA + H2O + lauroyl-CoA + 2 NADP+ | cytosol | 2.3.1.86 | - | 11756679, 15507492 Closed in the default model.
Fatty-Acyl Coenzyme A Synthase (N-C14:0CoA) | 3 H+ + lauroyl-CoA + malonyl-CoA + 2 NADPH => CO2 + CoA + H2O + myristoyl-CoA + 2 NADP+ | cytosol | 2.3.1.86 | - | 11756679, 15507492, 2669958 Closed in the default model.
Fatty-Acyl Coenzyme A Synthase (N-C16:0CoA) | 3 H+ + malonyl-CoA + myristoyl-CoA + 2 NADPH => CO2 + CoA + H2O + 2 NADP+ + palmitoyl-CoA | cytosol | 2.3.1.86 | - | 11756679, 15507492, 2669958 Closed in the default model.
Palmitoyl Coenzyme A Desaturase (N-C16:0CoA -> N-C16:1CoA) | H+ + NADH + O2 + palmitoyl-CoA => 2 H2O + NAD+ + palmitoleoyl-CoA | cytosol | 1.14.19.1 | SCD | 14967823
RE3241C | H+ + malonyl-CoA + palmitoleoyl-CoA => CO2 + CoA + 3-Oxo-Cis-9-Octadecenoyl Coenzyme A | cytosol | 2.3.1.16 | ELOVL5 or ELOVL4 or ELOVL6 or ELOVL2 | 10970790 Closed in the default model.
RE3242C | H+ + NADPH + 3-Oxo-Cis-9-Octadecenoyl Coenzyme A => NADP+ + 3(S)-Hydroxy-Cis-9-Octadecenoyl Coenzyme A | cytosol | 2.3.1.16 | - | 10970790 Closed in the default model.
RE3243C | 3(S)-Hydroxy-Cis-9-Octadecenoyl Coenzyme A => H2O + Trans,Cis-2,9-Octadecadienoyl Coenzyme A | cytosol | 4.2.1.17 | - | 10970790, 11567032, 2114179 Closed in the default model.
RE3244C | H+ + NADPH + Trans,Cis-2,9-Octadecadienoyl Coenzyme A => NADP+ + oleoyl-CoA | cytosol | 5.1.99.4 | - | 10970790 Closed in the default model.
Fatty Acyl Coenzyme A Desaturase (N-C18:1CoA -> N-C18:2CoA) | H+ + NADH + O2 + oleoyl-CoA => (6Z,9Z)-octadecadienoyl-CoA + 2 H2O + NAD+ | cytosol | 1.14.99.25 | FADS2 | -
Fatty-Acyl Coenzyme A Synthase (N-C18:0CoA) | 3 H+ + malonyl-CoA + 2 NADPH + palmitoyl-CoA => CO2 + CoA + H2O + 2 NADP+ + stearoyl-CoA | cytosol | 2.3.1.86 | - | 11756679, 15507492, 2669958 Closed in the default model.
Stearoyl Coenzyme A Desaturase (N-C18:0CoA -> N-C18:1CoA) | H+ + NADH + O2 + stearoyl-CoA => 2 H2O + NAD+ + oleoyl-CoA | cytosol | 1.14.19.1 | SCD | 14967823
Stearoyl Coenzyme A Desaturase (N-C18:0CoA -> N-C18:1CoA) | H+ + NADH + O2 + stearoyl-CoA => 2 H2O + NAD+ + 11-Octadecenoyl Coenzyme A | cytosol | 1.14.19.1 | SCD | 14967823
Fatty Acyl Coenzyme A Desaturase (N-C18:1CoA -> N-C18:2CoA) | H+ + NADH + O2 + 11-Octadecenoyl Coenzyme A => (6Z,9Z)-octadecadienoyl-CoA + 2 H2O + NAD+ | cytosol | 1.14.19.1 | FADS2 | -
Stearoyl Coenzyme A Desaturase (N-C18:0CoA -> N-C18:1CoA) | H+ + NADH + O2 + stearoyl-CoA => (2E)-octadecenoyl-CoA + 2 H2O + NAD+ | cytosol | 1.14.19.1 | SCD | 14967823
Fatty Acyl Coenzyme A Desaturase (N-C18:1CoA -> N-C18:2CoA) | (2E)-octadecenoyl-CoA + H+ + NADH + O2 => (6Z,9Z)-octadecadienoyl-CoA + 2 H2O + NAD+ | cytosol | 1.14.99.25 | FADS2 | -
Desaturation of Myristic Acid to 9-Tetradecenoic Acid | H+ + myristoyl-CoA + NADH + O2 => 2 H2O + NAD+ + Tetradecenoyl Coenzyme A (N-C14:1) | cytosol | 1.14.19.1 | FADS2 | -
B-Ketoacyl Synthetase (Palmitate, N-C16:0) | acetyl-CoA + 20 H+ + 7 malonyl-CoA + 14 NADPH => 7 CO2 + 8 CoA + 6 H2O + 14 NADP+ + palmitate | cytosol | 2.3.1.85 | - | 11756679, 15507492, 2669958 Closed in the default model.
(3R)-3-Hydroxytetradecanoyl-[Acyl-Carrier-Protein]:NADP+ Oxidoreductase Fatty Acid Biosynthesis | HMA + NADP+ => 3-oxotetradecanoyl-[ACP] + H+ + NADPH | cytosol | 2.3.1.85 | FASN | 11750882, 4452359, 6137188, 7567999, 7834997, 8962082
RE0569E | H+ + malonyl-CoA + eicosanoyl-CoA => CO2 + CoA + 3-oxodocosanoyl-CoA | extracellular | - | LOXL2 | 10479480 Closed in the default model.
RE3241R | H+ + malonyl-CoA + palmitoleoyl-CoA => CO2 + CoA + 3-Oxo-Cis-9-Octadecenoyl Coenzyme A | endoplasmic reticulum | 2.3.1.16 | ELOVL5 or ELOVL1 or ELOVL6 or ELOVL2 | 10970790
RE3242R | H+ + NADPH + 3-Oxo-Cis-9-Octadecenoyl Coenzyme A <=> NADP+ + 3(S)-Hydroxy-Cis-9-Octadecenoyl Coenzyme A | endoplasmic reticulum | 4.2.1.17 | ELOVL1 | 10970790
RE3243R | 3(S)-Hydroxy-Cis-9-Octadecenoyl Coenzyme A <=> H2O + Trans,Cis-2,9-Octadecadienoyl Coenzyme A | endoplasmic reticulum | 4.2.1.17 | ELOVL1 | 10970790, 11567032, 2114179
RE3244R | H+ + NADPH + Trans,Cis-2,9-Octadecadienoyl Coenzyme A <=> NADP+ + oleoyl-CoA | endoplasmic reticulum | - | ELOVL1 | 10970790
RE3224R | H+ + malonyl-CoA + oleoyl-CoA => CO2 + CoA + 3-oxo-11-cis-eicosenoyl-CoA | endoplasmic reticulum | - | ELOVL5 or ELOVL1 or ELOVL6 or ELOVL2 | 10970790
RE3227R | H+ + NADPH + 3-oxo-11-cis-eicosenoyl-CoA <=> NADP+ + 3(S)-hydroxy-11-cis-eicosenoyl-CoA | endoplasmic reticulum | - | ELOVL1 | 10970790
RE3228R | 3(S)-hydroxy-11-cis-eicosenoyl-CoA <=> H2O + trans,cis-2,11-eicosadienoyl-CoA | endoplasmic reticulum | - | ELOVL1 | 10970790
RE3229R | H+ + NADPH + trans,cis-2,11-eicosadienoyl-CoA <=> (11Z)-eicosenoyl-CoA + NADP+ | endoplasmic reticulum | - | ELOVL1 | 10970790
RE3225R | (11Z)-eicosenoyl-CoA + H+ + malonyl-CoA => CO2 + CoA + 3-oxo-13cis-docosenoyl-CoA | endoplasmic reticulum | - | ELOVL5 or ELOVL1 or ELOVL6 or ELOVL2 | 10970790
RE3230R | H+ + NADPH + 3-oxo-13cis-docosenoyl-CoA <=> NADP+ + 3(S)-hydroxy-13-cis-docosenoyl-CoA | endoplasmic reticulum | - | ELOVL1 | 10970790
RE3231R | 3(S)-hydroxy-13-cis-docosenoyl-CoA <=> H2O + trans,cis-2,13-docosadienoyl-CoA | endoplasmic reticulum | - | ELOVL1 | 10970790
RE3232R | H+ + NADPH + trans,cis-2,13-docosadienoyl-CoA <=> (13Z)-docosenoyl-CoA + NADP+ | endoplasmic reticulum | - | ELOVL1 | 10970790
RE3226R | (13Z)-docosenoyl-CoA + H+ + malonyl-CoA => CO2 + CoA + 3-oxo-cis-15-tetracosaenoyl-CoA | endoplasmic reticulum | - | ELOVL5 or ELOVL1 or ELOVL6 or ELOVL2 | 10970790
RE3234R | H+ + NADPH + 3-oxo-cis-15-tetracosaenoyl-CoA <=> NADP+ + 3(S)-hydroxy-cis-15-tetracosaenoyl-CoA | endoplasmic reticulum | 1.1.1.35 | ELOVL1 | 10970790
RE3235R | 3(S)-hydroxy-cis-15-tetracosaenoyl-CoA <=> H2O + trans,cis-2,15-tetracosadienoyl-CoA | endoplasmic reticulum | 1.1.1.35 | ELOVL1 | 10970790
RE3236R | H+ + NADPH + trans,cis-2,15-tetracosadienoyl-CoA <=> (15Z)-tetracosenoyl-CoA + NADP+ | endoplasmic reticulum | - | ELOVL1 | 10970790